Cell cycle - yeast in Saccharomyces cerevisiae S288C
Subsystem of ecYeastGEM_Std (SysBioChalmers/workshops), a genome-scale metabolic model of Saccharomyces cerevisiae S288C. It holds 5 reactions and 4 genes.

reaction | equation | compartment | EC | gene rule | PMID
acid phosphatase (secreted) (arm) | FMN + H2O -> pmet_r_0116 | extracellular | - | PHO5 or PHO11 or PHO3 or PHO12 | -
acid phosphatase (secreted) (No1) | pmet_r_0116 [extracellular] + 2.9899e-07 prot_P00635 [cytoplasm] -> phosphate [extracellular] + riboflavin [extracellular] | several | - | PHO5 | -
acid phosphatase (secreted) (No2) | pmet_r_0116 [extracellular] + 2.9899e-07 prot_P35842 [cytoplasm] -> phosphate [extracellular] + riboflavin [extracellular] | several | - | PHO11 | -
acid phosphatase (secreted) (No3) | pmet_r_0116 [extracellular] + 2.9899e-07 prot_P24031 [cytoplasm] -> phosphate [extracellular] + riboflavin [extracellular] | several | - | PHO3 | -
acid phosphatase (secreted) (No4) | pmet_r_0116 [extracellular] + 2.9899e-07 prot_P38693 [cytoplasm] -> phosphate [extracellular] + riboflavin [extracellular] | several | - | PHO12 | -

Genes: PHO5, PHO11, PHO3, PHO12